UDP-N-acetyl-alpha-D-mannosaminouronate biosynthesis in an organism or community that the file does not name
Subsystem of GCA_001729785.1 (dienerlab/2026_strain_course), a genome-scale metabolic model of an organism or community that the file does not name. It holds 4 reactions and 2 genes.

1. UDP-N-acetyl-D-glucosamine 2-epimerase (rxn00292_c0), EC 5.1.3.14
   H2O + UDP-N-acetylglucosamine → UDP + N-Acetyl-D-mannosamine  (cytosol)
   Genes: CP017183_1_164

2. UDP-N-acetyl-D-glucosamine 2-epimerase (rxn00297_c0), EC 5.1.3.14
   UDP-N-acetylglucosamine ⇌ UDP-N-acetyl-D-mannosamine  (cytosol)
   Genes: CP017183_1_164

3. N-acetyl-D-mannosamine N-acetylmannosaminohydrolase (rxn01953_c0), EC 5.1.3.14
   H2O + UDP-N-acetyl-D-mannosamine → UDP + N-Acetyl-D-mannosamine  (cytosol)
   Genes: CP017183_1_164

4. UDP-N-acetyl-D-mannosamine:NAD+ 1-oxidoreductase (rxn02377_c0), EC 1.1.1.336
   H2O + 2 NAD + UDP-N-acetyl-D-mannosamine ⇌ 3 H+ + 2 NADH + UDP-N-acetyl-D-mannosaminouronate  (cytosol)
   Genes: CP017183_1_165

Genes: CP017183_1_164, CP017183_1_165